output_orthofinder_from_HS (PaulineGHG/aucomana), a genome-scale metabolic model of an organism or community that the file does not name: subsystems with one or two reactions (part 2 of 6)

1. AMP nucleosidase
   AMP + H2O => D-ribofuranose 5-phosphate + adenine  (cytosol)
   Genes: EC042_2223
Subsystem: adenosine nucleotides degradation III

1. anthranilate synthase
   chorismate + L-glutamine <=> H+ + anthranilate + L-glutamate + pyruvate  (cytosol)
   Genes: (EC042_1390) or (EC042_1389)
Subsystem: 4-hydroxy-2(1H)-quinolone biosynthesis

1. anthranilate synthase
   chorismate + L-glutamine <=> H+ + anthranilate + L-glutamate + pyruvate  (cytosol)
   Genes: (EC042_1390) or (EC042_1389)
Subsystem: acridone alkaloid biosynthesis

1. biodegradative arginine decarboxylase
   L-arginine + H+ => agmatine + CO2  (cytosol)
   Genes: (EC042_4483) or (EC042_3147)
2. S-adenosylmethionine decarboxylase
   S-adenosyl-L-methionine + H+ => CO2 + S-adenosyl 3-(methylsulfanyl)propylamine  (cytosol)
   Genes: EC042_0119
Subsystem: spermidine biosynthesis III

1. biodegradative arginine decarboxylase
   L-arginine + H+ => agmatine + CO2  (cytosol)
   Genes: (EC042_4483) or (EC042_3147)
Subsystem: L-arginine degradation IV (arginine decarboxylase/agmatine deiminase pathway)

1. biodegradative arginine decarboxylase
   L-arginine + H+ => agmatine + CO2  (cytosol)
   Genes: (EC042_4483) or (EC042_3147)
Subsystem: arginine dependent acid resistance

1. biodegradative arginine decarboxylase
   L-arginine + H+ => agmatine + CO2  (cytosol)
   Genes: (EC042_4483) or (EC042_3147)
Subsystem: putrescine biosynthesis II

1. argininosuccinate synthase
   L-aspartate + ATP + L-citrulline => H+ + L-arginino-succinate + diphosphate + AMP  (cytosol)
   Genes: EC042_3463
2. argininosuccinate lyase
   L-arginino-succinate <=> fumarate + L-arginine  (cytosol)
   Genes: (EC042_4335) or (EC042_4393)
Subsystem: nitric oxide biosynthesis II (mammals)

1. aspartate--ammonia ligase
   ATP + L-aspartate + ammonium => diphosphate + AMP + L-asparagine + H+  (cytosol)
   Genes: (EC042_4131) or (EC042_0702)
Subsystem: L-asparagine biosynthesis II

1. asparagine synthase (glutamine-hydrolyzing)
   ATP + L-aspartate + L-glutamine + H2O => AMP + diphosphate + L-asparagine + L-glutamate + H+  (cytosol)
   Genes: EC042_0702
Subsystem: L-asparagine biosynthesis I

1. aspartate transaminase
   L-aspartate + 2-oxoglutarate <=> oxaloacetate + L-glutamate  (cytosol)
   Genes: EC042_1019
Subsystem: L-aspartate biosynthesis

1. aspartate transaminase
   L-aspartate + 2-oxoglutarate <=> oxaloacetate + L-glutamate  (cytosol)
   Genes: EC042_1019
Subsystem: L-aspartate degradation I

1. aspartate transaminase
   L-aspartate + 2-oxoglutarate <=> oxaloacetate + L-glutamate  (cytosol)
   Genes: EC042_1019
2. aspartate ammonia-lyase
   L-aspartate <=> fumarate + ammonium  (cytosol)
   Genes: EC042_4615
Subsystem: L-glutamate degradation II

1. L-asparaginase
   L-asparagine + H2O => L-aspartate + ammonium  (cytosol)
   Genes: (EC042_0917) or (EC042_3164) or (EC042_1933)
2. aspartate transaminase
   L-aspartate + 2-oxoglutarate <=> oxaloacetate + L-glutamate  (cytosol)
   Genes: EC042_1019
Subsystem: L-asparagine degradation III (mammalian)

1. aspartate transaminase
   L-aspartate + 2-oxoglutarate <=> oxaloacetate + L-glutamate  (cytosol)
   Genes: EC042_1019
2. malate/L-lactate dehydrogenase
   (S)-malate + NAD+ <=> oxaloacetate + NADH + H+  (cytosol)
   Genes: (EC042_1612) or (EC042_3521) or (EC042_0891)
Subsystem: L-aspartate degradation II

1. L-asparaginase
   L-asparagine + H2O => L-aspartate + ammonium  (cytosol)
   Genes: (EC042_0917) or (EC042_3164) or (EC042_1933)
Subsystem: L-asparagine degradation I

1. L-asparaginase
   L-asparagine + H2O => L-aspartate + ammonium  (cytosol)
   Genes: (EC042_0917) or (EC042_3164) or (EC042_1933)
2. aspartate ammonia-lyase
   L-aspartate <=> fumarate + ammonium  (cytosol)
   Genes: EC042_4615
Subsystem: superpathway of L-aspartate and L-asparagine biosynthesis

1. aspartate-semialdehyde dehydrogenase
   NADP+ + L-aspartate 4-semialdehyde + phosphate <=> L-aspartyl-4-phosphate + NADPH + H+  (cytosol)
   Genes: EC042_3700
2. aspartokinase/homoserine dehydrogenase II
   L-aspartate + ATP => L-aspartyl-4-phosphate + ADP  (cytosol)
   Genes: (EC042_4314) or (EC042_4393) or (EC042_0001)
Subsystem: ectoine biosynthesis

1. aspartate-semialdehyde dehydrogenase
   NADP+ + L-aspartate 4-semialdehyde + phosphate <=> L-aspartyl-4-phosphate + NADPH + H+  (cytosol)
   Genes: EC042_3700
2. aspartokinase/homoserine dehydrogenase II
   L-aspartate + ATP => L-aspartyl-4-phosphate + ADP  (cytosol)
   Genes: (EC042_4314) or (EC042_4393) or (EC042_0001)
Subsystem: platensimycin biosynthesis

1. aspartate-semialdehyde dehydrogenase
   NADP+ + L-aspartate 4-semialdehyde + phosphate <=> L-aspartyl-4-phosphate + NADPH + H+  (cytosol)
   Genes: EC042_3700
2. aspartokinase/homoserine dehydrogenase II
   L-aspartate + ATP => L-aspartyl-4-phosphate + ADP  (cytosol)
   Genes: (EC042_4314) or (EC042_4393) or (EC042_0001)
Subsystem: L-methionine biosynthesis IV

1. aspartate-semialdehyde dehydrogenase
   NADP+ + L-aspartate 4-semialdehyde + phosphate <=> L-aspartyl-4-phosphate + NADPH + H+  (cytosol)
   Genes: EC042_3700
2. aspartokinase/homoserine dehydrogenase II
   L-aspartate + ATP => L-aspartyl-4-phosphate + ADP  (cytosol)
   Genes: (EC042_4314) or (EC042_4393) or (EC042_0001)
Subsystem: spermidine biosynthesis II

1. aspartate-semialdehyde dehydrogenase
   NADP+ + L-aspartate 4-semialdehyde + phosphate <=> L-aspartyl-4-phosphate + NADPH + H+  (cytosol)
   Genes: EC042_3700
2. aspartokinase/homoserine dehydrogenase II
   L-aspartate + ATP => L-aspartyl-4-phosphate + ADP  (cytosol)
   Genes: (EC042_4314) or (EC042_4393) or (EC042_0001)
Subsystem: 3-dehydroquinate biosynthesis II (archaea)

1. aspartate-semialdehyde dehydrogenase
   NADP+ + L-aspartate 4-semialdehyde + phosphate <=> L-aspartyl-4-phosphate + NADPH + H+  (cytosol)
   Genes: EC042_3700
2. aspartokinase/homoserine dehydrogenase II
   L-aspartate + ATP => L-aspartyl-4-phosphate + ADP  (cytosol)
   Genes: (EC042_4314) or (EC042_4393) or (EC042_0001)
Subsystem: grixazone biosynthesis

1. aspartate-semialdehyde dehydrogenase
   NADP+ + L-aspartate 4-semialdehyde + phosphate <=> L-aspartyl-4-phosphate + NADPH + H+  (cytosol)
   Genes: EC042_3700
2. aspartokinase/homoserine dehydrogenase II
   L-aspartate + ATP => L-aspartyl-4-phosphate + ADP  (cytosol)
   Genes: (EC042_4314) or (EC042_4393) or (EC042_0001)
Subsystem: norspermidine biosynthesis

1. aspartate 1-decarboxylase
   H+ + L-aspartate => β-alanine + CO2  (cytosol)
   Genes: EC042_0130
Subsystem: beta-alanine biosynthesis III

1. ATP synthase F
   ATP [cytosol] + H2O [cytosol] + 3 H+ [cytosol] <=> ADP [cytosol] + phosphate [cytosol] + 4 H+ [extracellular]
   Genes: (EC042_4124) or (EC042_4121) or (EC042_4122) or (EC042_2100 and EC042_0257 and EC042_3069) or (EC042_4126) or (EC042_4118) or (EC042_4119) or (EC042_4120) or (EC042_4125) or (EC042_4123)
Subsystem: ATP biosynthesis

1. betaine aldehyde dehydrogenase
   betaine aldehyde + H2O + NAD+ <=> 2 H+ + glycine betaine + NADH  (cytosol)
   Genes: EC042_0345
Subsystem: glycine betaine biosynthesis III (plants)

1. choline dehydrogenase
   choline + an oxidized unknown electron carrier <=> betaine aldehyde + a reduced unknown two electron carrier  (cytosol)
   Genes: EC042_0344
2. betaine aldehyde dehydrogenase
   betaine aldehyde + H2O + NAD+ <=> 2 H+ + glycine betaine + NADH  (cytosol)
   Genes: EC042_0345
Subsystem: glycine betaine biosynthesis I (Gram-negative bacteria)

1. betaine aldehyde dehydrogenase
   betaine aldehyde + H2O + NAD+ <=> 2 H+ + glycine betaine + NADH  (cytosol)
   Genes: EC042_0345
Subsystem: choline degradation IV

1. choline dehydrogenase
   choline + an oxidized unknown electron carrier <=> betaine aldehyde + a reduced unknown two electron carrier  (cytosol)
   Genes: EC042_0344
2. betaine aldehyde dehydrogenase
   betaine aldehyde + H2O + NAD+ <=> 2 H+ + glycine betaine + NADH  (cytosol)
   Genes: EC042_0345
Subsystem: choline degradation I

1. betaine aldehyde dehydrogenase
   betaine aldehyde + H2O + NAD+ <=> 2 H+ + glycine betaine + NADH  (cytosol)
   Genes: EC042_0345
Subsystem: glycine betaine biosynthesis II (Gram-positive bacteria)

1. beta-glucuronidase UidA
   a β-D-glucuronoside + H2O => D-glucopyranuronate + an alcohol  (cytosol)
   Genes: EC042_1785
2. glucuronate isomerase
   aldehydo-D-glucuronate <=> D-fructuronate  (cytosol)
   Genes: EC042_3386
Subsystem: beta-D-glucuronide and D-glucuronate degradation

1. branched-chain-amino-acid transaminase
   L-isoleucine + 2-oxoglutarate <=> L-glutamate + (3S)-3-methyl-2-oxopentanoate  (cytosol)
   Genes: EC042_4148
Subsystem: L-isoleucine degradation I

1. branched-chain-amino-acid transaminase
   L-isoleucine + 2-oxoglutarate <=> L-glutamate + (3S)-3-methyl-2-oxopentanoate  (cytosol)
   Genes: EC042_4148
2. acetate--CoA ligase
   ATP + 2-methylbutanoate + CoA => diphosphate + AMP + (2S)-2-methylbutanoyl-CoA  (cytosol)
   Genes: EC042_4440
Subsystem: L-isoleucine biosynthesis V

1. branched-chain-amino-acid transaminase
   L-isoleucine + 2-oxoglutarate <=> L-glutamate + (3S)-3-methyl-2-oxopentanoate  (cytosol)
   Genes: EC042_4148
Subsystem: PWY-8184

1. branched-chain-amino-acid transaminase
   L-isoleucine + 2-oxoglutarate <=> L-glutamate + (3S)-3-methyl-2-oxopentanoate  (cytosol)
   Genes: EC042_4148
Subsystem: L-isoleucine degradation II

1. branched-chain-amino-acid transaminase
   L-isoleucine + 2-oxoglutarate <=> L-glutamate + (3S)-3-methyl-2-oxopentanoate  (cytosol)
   Genes: EC042_4148
Subsystem: anteiso-branched-chain fatty acid biosynthesis

1. branched-chain-amino-acid transaminase
   L-leucine + 2-oxoglutarate <=> L-glutamate + 4-methyl-2-oxopentanoate  (cytosol)
   Genes: EC042_4148
Subsystem: L-leucine degradation I

1. branched-chain-amino-acid transaminase
   L-leucine + 2-oxoglutarate <=> L-glutamate + 4-methyl-2-oxopentanoate  (cytosol)
   Genes: EC042_4148
Subsystem: L-leucine degradation IV (Stickland reaction)

1. branched-chain-amino-acid transaminase
   L-leucine + 2-oxoglutarate <=> L-glutamate + 4-methyl-2-oxopentanoate  (cytosol)
   Genes: EC042_4148
Subsystem: odd iso-branched-chain fatty acid biosynthesis

1. branched-chain-amino-acid transaminase
   L-leucine + 2-oxoglutarate <=> L-glutamate + 4-methyl-2-oxopentanoate  (cytosol)
   Genes: EC042_4148
Subsystem: L-leucine degradation III

1. branched-chain-amino-acid transaminase
   L-leucine + 2-oxoglutarate <=> L-glutamate + 4-methyl-2-oxopentanoate  (cytosol)
   Genes: EC042_4148
Subsystem: L-leucine degradation V (oxidative Stickland reaction)

1. branched-chain-amino-acid transaminase
   L-valine + 2-oxoglutarate <=> L-glutamate + 3-methyl-2-oxobutanoate  (cytosol)
   Genes: EC042_4148
Subsystem: L-valine degradation III (oxidative Stickland reaction)

1. branched-chain-amino-acid transaminase
   L-valine + 2-oxoglutarate <=> L-glutamate + 3-methyl-2-oxobutanoate  (cytosol)
   Genes: EC042_4148
2. putative valine--pyruvate aminotransferase
   pyruvate + L-valine <=> L-alanine + 3-methyl-2-oxobutanoate  (cytosol)
   Genes: EC042_3878
Subsystem: L-alanine biosynthesis I

1. branched-chain-amino-acid transaminase
   L-valine + 2-oxoglutarate <=> L-glutamate + 3-methyl-2-oxobutanoate  (cytosol)
   Genes: EC042_4148
Subsystem: L-valine degradation II

1. branched-chain-amino-acid transaminase
   L-valine + 2-oxoglutarate <=> L-glutamate + 3-methyl-2-oxobutanoate  (cytosol)
   Genes: EC042_4148
Subsystem: L-valine degradation I

1. branched-chain-amino-acid transaminase
   L-valine + 2-oxoglutarate <=> L-glutamate + 3-methyl-2-oxobutanoate  (cytosol)
   Genes: EC042_4148
Subsystem: even iso-branched-chain fatty acid biosynthesis

1. catalase HPII
   2 hydrogen peroxide => 2 H2O + dioxygen  (cytosol)
   Genes: (EC042_4318) or (EC042_1897)
2. superoxide dismutase (Cu-Zn)
   2 superoxide + 2 H+ => hydrogen peroxide + dioxygen  (cytosol)
   Genes: (EC042_1825) or (EC042_1816) or (EC042_4281)
Subsystem: superoxide radicals degradation

1. catalase HPII
   2 hydrogen peroxide => 2 H2O + dioxygen  (cytosol)
   Genes: (EC042_4318) or (EC042_1897)
2. superoxide dismutase (Cu-Zn)
   2 superoxide + 2 H+ => hydrogen peroxide + dioxygen  (cytosol)
   Genes: (EC042_1825) or (EC042_1816) or (EC042_4281)
Subsystem: reactive oxygen species degradation

1. catalase HPII
   2 hydrogen peroxide => 2 H2O + dioxygen  (cytosol)
   Genes: (EC042_4318) or (EC042_1897)
Subsystem: methanol oxidation to formaldehyde IV

1. chorismate mutase/prephenate dehydratase
   chorismate <=> prephenate  (cytosol)
   Genes: (EC042_2800) or (EC042_2799)
Subsystem: bacilysin biosynthesis

1. chorismate mutase/prephenate dehydratase
   chorismate <=> prephenate  (cytosol)
   Genes: (EC042_2800) or (EC042_2799)
Subsystem: L-phenylalanine biosynthesis II

1. chorismate mutase/prephenate dehydratase
   chorismate <=> prephenate  (cytosol)
   Genes: (EC042_2800) or (EC042_2799)
Subsystem: salinosporamide A biosynthesis

1. chorismate mutase/prephenate dehydratase
   chorismate <=> prephenate  (cytosol)
   Genes: (EC042_2800) or (EC042_2799)
Subsystem: L-tyrosine biosynthesis II

1. chorismate mutase/prephenate dehydratase
   chorismate <=> prephenate  (cytosol)
   Genes: (EC042_2800) or (EC042_2799)
Subsystem: L-tyrosine biosynthesis III

1. citrate lyase acyl carrier protein
   a citryl-holo [citrate lyase acyl-carrier protein] => oxaloacetate + an acetyl-holo [citrate lyase acyl-carrier protein] + H+  (cytosol)
   Genes: (EC042_0652) or (EC042_0653A) or (EC042_0653)
2. citrate lyase, alpha subunit
   citrate + an acetyl-holo [citrate lyase acyl-carrier protein] + H+ => a citryl-holo [citrate lyase acyl-carrier protein] + acetate  (cytosol)
   Genes: (EC042_0652) or (EC042_0653A) or (EC042_0653)
Subsystem: citrate degradation

1. ethanolamine utilization cobalamin adenosyltransferase
   cob(I)alamin-[corrinoid adenosyltranferase] + ATP => adenosylcob(III)alamin-[corrinoid adenosyltranferase] + triphosphate  (cytosol)
   Genes: (EC042_0748 and EC042_1395) or (EC042_2658)
Subsystem: cobalamin salvage (eukaryotic)

1. cobalamin 5'-phosphate synthase
   adenosylcobinamide-GDP + α-ribazole 5'-phosphate => adenosylcobalamin 5'-phosphate + GMP + H+  (cytosol)
   Genes: EC042_2230
2. alpha-ribazole phosphatase
   adenosylcobalamin 5'-phosphate + H2O => adenosylcobalamin + phosphate  (cytosol)
   Genes: EC042_0673
Subsystem: adenosylcobalamin biosynthesis from adenosylcobinamide-GDP II

1. cobinamide kinase/cobinamide phosphate guanyltransferase
   H+ + adenosyl-cobinamide phosphate + GTP => adenosylcobinamide-GDP + diphosphate  (cytosol)
   Genes: EC042_2231
Subsystem: adenosylcobinamide-GDP biosynthesis from cobyrinate a,c-diamide

1. CTP synthase
   ATP + L-glutamine + UTP + H2O => 2 H+ + ADP + phosphate + CTP + L-glutamate  (cytosol)
   Genes: EC042_2979
2. UMP kinase
   ATP + UMP => ADP + UDP  (cytosol)
   Genes: (EC042_0169) or (EC042_1000)
Subsystem: UTP and CTP de novo biosynthesis

1. CTP synthase
   ATP + L-glutamine + UTP + H2O => 2 H+ + ADP + phosphate + CTP + L-glutamate  (cytosol)
   Genes: EC042_2979
Subsystem: UTP and CTP dephosphorylation II

1. O-succinylhomoserine (thiol)-lyase
   O-succinyl-L-homoserine + L-cysteine <=> L-cystathionine + H+ + succinate  (cytosol)
   Genes: EC042_4313
2. MalY protein
   L-cystathionine + H2O => L-homocysteine + pyruvate + ammonium  (cytosol)
   Genes: (EC042_3297) or (EC042_1790)
Subsystem: homocysteine and cysteine interconversion

1. nonspecific ribonucleoside hydrolase RihC
   cytidine + H2O => D-ribofuranose + cytosine  (cytosol)
   Genes: EC042_0032
2. cytosine deaminase
   cytosine + H+ + H2O => uracil + ammonium  (cytosol)
   Genes: EC042_0374
Subsystem: pyrimidine ribonucleosides salvage III

1. cytosine deaminase
   cytosine + H+ + H2O => uracil + ammonium  (cytosol)
   Genes: EC042_0374
Subsystem: pyrimidine nucleobases salvage II

1. cytidine deaminase
   H+ + cytidine + H2O => uridine + ammonium  (cytosol)
   Genes: EC042_2375
2. inosine-uridine preferring nucleoside hydrolase
   uridine + H2O => D-ribofuranose + uracil  (cytosol)
   Genes: (EC042_0032) or (EC042_0686)
Subsystem: pyrimidine ribonucleosides salvage II

1. cytidine deaminase
   H+ + cytidine + H2O => uridine + ammonium  (cytosol)
   Genes: EC042_2375
2. uridine phosphorylase
   phosphate + uridine <=> α-D-ribose-1-phosphate + uracil  (cytosol)
   Genes: EC042_4211
Subsystem: pyrimidine ribonucleosides degradation

1. L-fucose isomerase
   D-Arabinose <=> D-ribulose  (cytosol)
   Genes: EC042_3001
Subsystem: D-arabinose degradation II

1. 2-dehydro-3-deoxygalactonokinase
   2-dehydro-3-deoxy-D-galactonate + ATP => H+ + 2-dehydro-3-deoxy-D-galactonate 6-phosphate + ADP  (cytosol)
   Genes: EC042_4050
Subsystem: D-galactonate degradation

1. 2-dehydro-3-deoxygalactonokinase
   2-dehydro-3-deoxy-D-galactonate + ATP => H+ + 2-dehydro-3-deoxy-D-galactonate 6-phosphate + ADP  (cytosol)
   Genes: EC042_4050
Subsystem: L-glucose degradation

1. 2-dehydro-3-deoxygluconokinase
   2-dehydro-3-deoxy-D-gluconate + ATP => H+ + 2-dehydro-3-deoxy-D-gluconate 6-phosphate + ADP  (cytosol)
   Genes: EC042_3821
Subsystem: alginate degradation

1. 2-dehydro-3-deoxygluconokinase
   2-dehydro-3-deoxy-D-gluconate + ATP => H+ + 2-dehydro-3-deoxy-D-gluconate 6-phosphate + ADP  (cytosol)
   Genes: EC042_3821
2. 2-dehydro-3-deoxyphosphogluconate aldolase/4-hydroxy-2-oxoglutarate aldolase
   2-dehydro-3-deoxy-D-gluconate 6-phosphate => pyruvate + D-glyceraldehyde 3-phosphate  (cytosol)
   Genes: (EC042_2017) or (EC042_4049)
Subsystem: 3,6-anhydro-alpha-L-galactopyranose degradation

1. enterobactin synthetase
   ATP + 2,3-dihydroxybenzoate + H+ => (2,3-dihydroxybenzoyl)adenylate + diphosphate  (cytosol)
   Genes: (EC042_0624) or (EC042_0632)
Subsystem: acinetobactin biosynthesis

1. enterobactin synthetase
   ATP + 2,3-dihydroxybenzoate + H+ => (2,3-dihydroxybenzoyl)adenylate + diphosphate  (cytosol)
   Genes: (EC042_0624) or (EC042_0632)
Subsystem: vibriobactin biosynthesis

1. enterobactin synthetase
   ATP + 2,3-dihydroxybenzoate + H+ => (2,3-dihydroxybenzoyl)adenylate + diphosphate  (cytosol)
   Genes: (EC042_0624) or (EC042_0632)
2. enterobactin synthetase
   L-serine + ATP + H+ => (L-seryl)adenylate + diphosphate  (cytosol)
   Genes: (EC042_0624) or (EC042_0632)
Subsystem: vanchrobactin biosynthesis

1. enterobactin synthetase
   ATP + 2,3-dihydroxybenzoate + H+ => (2,3-dihydroxybenzoyl)adenylate + diphosphate  (cytosol)
   Genes: (EC042_0624) or (EC042_0632)
Subsystem: bacillibactin biosynthesis

1. enterobactin synthetase
   ATP + 2,3-dihydroxybenzoate + H+ => (2,3-dihydroxybenzoyl)adenylate + diphosphate  (cytosol)
   Genes: (EC042_0624) or (EC042_0632)
Subsystem: anguibactin biosynthesis

1. diacylglycerol kinase
   ATP + a 1,2-diacyl-sn-glycerol => H+ + a 1,2-diacyl-sn-glycerol 3-phosphate + ADP  (cytosol)
   Genes: EC042_4411
Subsystem: phosphatidate metabolism, as a signaling molecule

1. 13-sophorosyloxydocosanoate 6',6''-diacetate-esterase
   13-sophorosyloxydocosanoate 6',6''-diacetate + H2O => H+ + 13-[O(2')-β-D-glucopyranosyl-β-D-glucopyranosyloxy]docosanoate O(6'')-acetate + acetate  (cytosol)
   Genes: EC042_0514
2. 13-[O(2')-β-D-glucopyranosyl-β-D-glucopyranosyloxy]docosanoate O(6'')-acetate-esterase
   13-[O(2')-β-D-glucopyranosyl-β-D-glucopyranosyloxy]docosanoate O(6'')-acetate + H2O => H+ + sophorosyloxydocosanoate + acetate  (cytosol)
   Genes: EC042_0514
Subsystem: sophorosyloxydocosanoate deacetylation

1. dihydropyrimidinase
   H2O + 5,6-dihydrouracil <=> H+ + 3-ureidopropanoate  (cytosol)
   Genes: EC042_3084
Subsystem: uracil degradation I (reductive)

1. anaerobic dimethyl sulfoxide reductase
   a menaquinol [cytosol] + dimethyl sulfoxide [extracellular] => a menaquinone [cytosol] + H2O [extracellular] + dimethyl sulfide [extracellular]
   Genes: (EC042_0988) or (EC042_0986) or (EC042_1737) or (EC042_1735) or (EC042_1734)
2. hydrogen:menaquinone oxidoreductase
   a menaquinone [cytosol] + 2 H+ [cytosol] + H2 [extracellular] <=> a menaquinol [cytosol] + 2 H+ [extracellular]
   Genes: (EC042_1838) or (EC042_1548) or (EC042_1125) or (EC042_1057) or (EC042_3287) or (EC042_3286) or (EC042_1058) or (EC042_3284) or (EC042_3285) or (EC042_1059)
Subsystem: hydrogen to dimethyl sulfoxide electron transfer

1. anaerobic dimethyl sulfoxide reductase
   a menaquinol [cytosol] + dimethyl sulfoxide [extracellular] => a menaquinone [cytosol] + H2O [extracellular] + dimethyl sulfide [extracellular]
   Genes: (EC042_0988) or (EC042_0986) or (EC042_1737) or (EC042_1735) or (EC042_1734)
2. formate dehydrogenase (menaquinone)
   a menaquinone [cytosol] + 2 H+ [cytosol] + formate [extracellular] => a menaquinol [cytosol] + CO2 [extracellular] + H+ [extracellular]
   Genes: (EC042_1607) or (EC042_4266) or (EC042_4268) or (EC042_1608) or (EC042_4267) or (EC042_1604)
Subsystem: formate to dimethyl sulfoxide electron transfer

1. anaerobic dimethyl sulfoxide reductase
   a menaquinol [cytosol] + dimethyl sulfoxide [extracellular] => a menaquinone [cytosol] + H2O [extracellular] + dimethyl sulfide [extracellular]
   Genes: (EC042_0988) or (EC042_0986) or (EC042_1737) or (EC042_1735) or (EC042_1734)
Subsystem: NADH to dimethyl sulfoxide electron transfer

1. D-lactate dehydrogenase
   (R)-lactate + NAD+ <=> pyruvate + NADH + H+  (cytosol)
   Genes: (EC042_1527) or (EC042_2366)
Subsystem: PWY-8274

1. D-lactate dehydrogenase
   (R)-lactate + NAD+ <=> pyruvate + NADH + H+  (cytosol)
   Genes: (EC042_1527) or (EC042_2366)
Subsystem: L-alanine degradation II (to D-lactate)

1. D-lactate dehydrogenase
   (R)-lactate + NAD+ <=> pyruvate + NADH + H+  (cytosol)
   Genes: (EC042_1527) or (EC042_2366)
Subsystem: PWY-8188

1. 1,4-dihydroxy-2-naphthoate octaprenyltransferase
   all-trans-octaprenyl diphosphate + 1,4-dihydroxy-2-naphthoate + H+ => demethylmenaquinol-8 + diphosphate + CO2  (cytosol)
   Genes: EC042_4304
Subsystem: demethylmenaquinol-8 biosynthesis I

1. glucose-1-phosphate thymidylyltransferase
   dTTP + H+ + α-D-glucopyranose 1-phosphate => dTDP-α-D-glucose + diphosphate  (cytosol)
   Genes: (EC042_4166) or (EC042_4166)
2. dTDP-glucose 4,6-dehydratase
   dTDP-α-D-glucose => H2O + dTDP-4-dehydro-6-deoxy-α-D-glucopyranose  (cytosol)
   Genes: EC042_4165
Subsystem: dTDP-6-deoxy-alpha-D-allose biosynthesis

1. glucose-1-phosphate thymidylyltransferase
   dTTP + H+ + α-D-glucopyranose 1-phosphate => dTDP-α-D-glucose + diphosphate  (cytosol)
   Genes: (EC042_4166) or (EC042_4166)
2. dTDP-glucose 4,6-dehydratase
   dTDP-α-D-glucose => H2O + dTDP-4-dehydro-6-deoxy-α-D-glucopyranose  (cytosol)
   Genes: EC042_4165
Subsystem: dTDP-D-olivose, dTDP-D-oliose and dTDP-D-mycarose biosynthesis

1. glucose-1-phosphate thymidylyltransferase
   dTTP + H+ + α-D-glucopyranose 1-phosphate => dTDP-α-D-glucose + diphosphate  (cytosol)
   Genes: (EC042_4166) or (EC042_4166)
2. dTDP-glucose 4,6-dehydratase
   dTDP-α-D-glucose => H2O + dTDP-4-dehydro-6-deoxy-α-D-glucopyranose  (cytosol)
   Genes: EC042_4165
Subsystem: dTDP-3-acetamido-alpha-D-fucose biosynthesis

1. glucose-1-phosphate thymidylyltransferase
   dTTP + H+ + α-D-glucopyranose 1-phosphate => dTDP-α-D-glucose + diphosphate  (cytosol)
   Genes: (EC042_4166) or (EC042_4166)
2. dTDP-glucose 4,6-dehydratase
   dTDP-α-D-glucose => H2O + dTDP-4-dehydro-6-deoxy-α-D-glucopyranose  (cytosol)
   Genes: EC042_4165
Subsystem: dTDP-L-mycarose biosynthesis

1. glucose-1-phosphate thymidylyltransferase
   dTTP + H+ + α-D-glucopyranose 1-phosphate => dTDP-α-D-glucose + diphosphate  (cytosol)
   Genes: (EC042_4166) or (EC042_4166)
2. dTDP-glucose 4,6-dehydratase
   dTDP-α-D-glucose => H2O + dTDP-4-dehydro-6-deoxy-α-D-glucopyranose  (cytosol)
   Genes: EC042_4165
Subsystem: dTDP-beta-L-4-epi-vancosamine biosynthesis

1. glucose-1-phosphate thymidylyltransferase
   dTTP + H+ + α-D-glucopyranose 1-phosphate => dTDP-α-D-glucose + diphosphate  (cytosol)
   Genes: (EC042_4166) or (EC042_4166)
2. dTDP-glucose 4,6-dehydratase
   dTDP-α-D-glucose => H2O + dTDP-4-dehydro-6-deoxy-α-D-glucopyranose  (cytosol)
   Genes: EC042_4165
Subsystem: dTDP-D-beta-fucofuranose biosynthesis

1. glucose-1-phosphate thymidylyltransferase
   dTTP + H+ + α-D-glucopyranose 1-phosphate => dTDP-α-D-glucose + diphosphate  (cytosol)
   Genes: (EC042_4166) or (EC042_4166)
2. dTDP-glucose 4,6-dehydratase
   dTDP-α-D-glucose => H2O + dTDP-4-dehydro-6-deoxy-α-D-glucopyranose  (cytosol)
   Genes: EC042_4165
Subsystem: dTDP-4-O-demethyl-beta-L-noviose biosynthesis

1. glucose-1-phosphate thymidylyltransferase
   dTTP + H+ + α-D-glucopyranose 1-phosphate => dTDP-α-D-glucose + diphosphate  (cytosol)
   Genes: (EC042_4166) or (EC042_4166)
2. dTDP-glucose 4,6-dehydratase
   dTDP-α-D-glucose => H2O + dTDP-4-dehydro-6-deoxy-α-D-glucopyranose  (cytosol)
   Genes: EC042_4165
Subsystem: dTDP-3-acetamido-3,6-dideoxy-alpha-D-glucose biosynthesis

1. glucose-1-phosphate thymidylyltransferase
   dTTP + H+ + α-D-glucopyranose 1-phosphate => dTDP-α-D-glucose + diphosphate  (cytosol)
   Genes: (EC042_4166) or (EC042_4166)
2. dTDP-glucose 4,6-dehydratase
   dTDP-α-D-glucose => H2O + dTDP-4-dehydro-6-deoxy-α-D-glucopyranose  (cytosol)
   Genes: EC042_4165
Subsystem: dTDP-L-megosamine biosynthesis

1. glucose-1-phosphate thymidylyltransferase
   dTTP + H+ + α-D-glucopyranose 1-phosphate => dTDP-α-D-glucose + diphosphate  (cytosol)
   Genes: (EC042_4166) or (EC042_4166)
2. dTDP-glucose 4,6-dehydratase
   dTDP-α-D-glucose => H2O + dTDP-4-dehydro-6-deoxy-α-D-glucopyranose  (cytosol)
   Genes: EC042_4165
Subsystem: dTDP-beta-L-digitoxose biosynthesis

1. glucose-1-phosphate thymidylyltransferase
   dTTP + H+ + α-D-glucopyranose 1-phosphate => dTDP-α-D-glucose + diphosphate  (cytosol)
   Genes: (EC042_4166) or (EC042_4166)
2. dTDP-glucose 4,6-dehydratase
   dTDP-α-D-glucose => H2O + dTDP-4-dehydro-6-deoxy-α-D-glucopyranose  (cytosol)
   Genes: EC042_4165
Subsystem: dTDP-L-daunosamine biosynthesis

1. glucose-1-phosphate thymidylyltransferase
   dTTP + H+ + α-D-glucopyranose 1-phosphate => dTDP-α-D-glucose + diphosphate  (cytosol)
   Genes: (EC042_4166) or (EC042_4166)
2. dTDP-glucose 4,6-dehydratase
   dTDP-α-D-glucose => H2O + dTDP-4-dehydro-6-deoxy-α-D-glucopyranose  (cytosol)
   Genes: EC042_4165
Subsystem: dTDP-D-ravidosamine and dTDP-4-acetyl-D-ravidosamine biosynthesis

1. glucose-1-phosphate thymidylyltransferase
   dTTP + H+ + α-D-glucopyranose 1-phosphate => dTDP-α-D-glucose + diphosphate  (cytosol)
   Genes: (EC042_4166) or (EC042_4166)
2. dTDP-glucose 4,6-dehydratase
   dTDP-α-D-glucose => H2O + dTDP-4-dehydro-6-deoxy-α-D-glucopyranose  (cytosol)
   Genes: EC042_4165
Subsystem: dTDP-D-forosamine biosynthesis

1. glucose-1-phosphate thymidylyltransferase
   dTTP + H+ + α-D-glucopyranose 1-phosphate => dTDP-α-D-glucose + diphosphate  (cytosol)
   Genes: (EC042_4166) or (EC042_4166)
2. dTDP-glucose 4,6-dehydratase
   dTDP-α-D-glucose => H2O + dTDP-4-dehydro-6-deoxy-α-D-glucopyranose  (cytosol)
   Genes: EC042_4165
Subsystem: dTDP-alpha-D-mycaminose biosynthesis

1. glucose-1-phosphate thymidylyltransferase
   dTTP + H+ + α-D-glucopyranose 1-phosphate => dTDP-α-D-glucose + diphosphate  (cytosol)
   Genes: (EC042_4166) or (EC042_4166)
2. dTDP-glucose 4,6-dehydratase
   dTDP-α-D-glucose => H2O + dTDP-4-dehydro-6-deoxy-α-D-glucopyranose  (cytosol)
   Genes: EC042_4165
Subsystem: dTDP-L-olivose biosynthesis

1. flagellar L-ring protein FlgH
   ATP + dTMP => ADP + dTDP  (cytosol)
   Genes: (EC042_1146 and EC042_0271) or (EC042_1168) or (EC042_1112)
2. cytidylate kinase
   ATP + dCMP => ADP + dCDP  (cytosol)
   Genes: EC042_1000
Subsystem: pyrimidine deoxyribonucleotide phosphorylation

1. dUTP diphosphatase
   dUTP + H2O => H+ + dUMP + diphosphate  (cytosol)
   Genes: EC042_3946
2. CTP pyrophosphohydrolase
   5-hydroxy-CTP + H2O => 5-hydroxy-CMP + diphosphate + H+  (cytosol)
   Genes: EC042_1924
Subsystem: pyrimidine deoxyribonucleotides dephosphorylation

1. 1-deoxy-D-xylulose-5-phosphate synthase
   H+ + pyruvate + D-glyceraldehyde 3-phosphate => 1-deoxy-D-xylulose 5-phosphate + CO2  (cytosol)
   Genes: EC042_0458
2. cysteine desulfurase
   L-cysteine + an [L-cysteine desulfurase]-L-cysteine => L-alanine + an [L-cysteine desulfurase]-S-sulfanyl-L-cysteine  (cytosol)
   Genes: (EC042_1847) or (EC042_3009) or (EC042_2734)
Subsystem: thiazole component of thiamine diphosphate biosynthesis II

1. fatty oxidation complex, alpha subunit FadB
   a (3Z)-alk-3-enoyl-CoA <=> a (2E)-2-enoyl-CoA  (cytosol)
   Genes: EC042_4224
Subsystem: fatty acid beta-oxidation III (unsaturated, odd number)

1. fatty oxidation complex, alpha subunit FadJ
   a (2E)-2-enoyl-CoA + H2O => a 2,3,4-saturated (3S)-3-hydroxyacyl-CoA  (cytosol)
   Genes: (EC042_4224) or (EC042_2581)
2. fatty oxidation complex, alpha subunit FadJ
   a 2,3,4-saturated (3S)-3-hydroxyacyl-CoA + NAD+ => NADH + a 2,3,4-saturated 3-oxoacyl-CoA + H+  (cytosol)
   Genes: (EC042_4224) or (EC042_2581)
Subsystem: methyl ketone biosynthesis (engineered)

1. fatty oxidation complex, alpha subunit FadJ
   a (2E)-2-enoyl-CoA + H2O => a 2,3,4-saturated (3S)-3-hydroxyacyl-CoA  (cytosol)
   Genes: (EC042_4224) or (EC042_2581)
2. fatty oxidation complex, alpha subunit FadJ
   a 2,3,4-saturated (3R)-3-hydroxyacyl-CoA <=> a 2,3,4-saturated (3S)-3-hydroxyacyl-CoA  (cytosol)
   Genes: (EC042_4224) or (EC042_2581)
Subsystem: unsaturated, even numbered fatty acid beta-oxidation

1. enterobactin synthetase
   L-serine + ATP + H+ => (L-seryl)adenylate + diphosphate  (cytosol)
   Genes: (EC042_0624) or (EC042_0632)
Subsystem: colibactin biosynthesis

1. enterobactin synthetase
   L-serine + ATP + H+ => (L-seryl)adenylate + diphosphate  (cytosol)
   Genes: (EC042_0624) or (EC042_0632)
Subsystem: shinorine biosynthesis

1. exopolyphosphatase
   long chain polyphosphate + H2O => long chain polyphosphate + phosphate  (cytosol)
   Genes: (EC042_2703) or (EC042_2938) or (EC042_2740)
2. polyphosphate kinase
   ATP + long chain polyphosphate <=> ADP + long chain polyphosphate  (cytosol)
   Genes: EC042_2702
Subsystem: polyphosphate metabolism

1. riboflavin biosynthesis protein RibF
   riboflavin + ATP => FMN + ADP + H+  (cytosol)
   Genes: EC042_0027
2. riboflavin biosynthesis protein RibF
   FMN + H+ + ATP <=> FAD + diphosphate  (cytosol)
   Genes: EC042_0027
Subsystem: flavin biosynthesis IV (mammalian)

1. riboflavin biosynthesis protein RibF
   riboflavin + ATP => FMN + ADP + H+  (cytosol)
   Genes: EC042_0027
2. NADPH-dependent FMN reductase
   FMN + NAD(P)H + 2 H+ => FMNH2 + NAD(P)+  (cytosol)
   Genes: (EC042_4222) or (EC042_4070) or (EC042_1082) or (EC042_1591) or (EC042_1028)
Subsystem: 5,6-dimethylbenzimidazole biosynthesis I (aerobic)

1. formate dehydrogenase (menaquinone)
   a menaquinone [cytosol] + 2 H+ [cytosol] + formate [extracellular] => a menaquinol [cytosol] + CO2 [extracellular] + H+ [extracellular]
   Genes: (EC042_1607) or (EC042_4266) or (EC042_4268) or (EC042_1608) or (EC042_4267) or (EC042_1604)
Subsystem: formate to trimethylamine N-oxide electron transfer

1. formate dehydrogenase (menaquinone)
   a menaquinone [cytosol] + 2 H+ [cytosol] + formate [extracellular] => a menaquinol [cytosol] + CO2 [extracellular] + H+ [extracellular]
   Genes: (EC042_1607) or (EC042_4266) or (EC042_4268) or (EC042_1608) or (EC042_4267) or (EC042_1604)
2. respiratory nitrate reductase
   nitrate [cytosol] + 2 H+ [cytosol] + a menaquinol [cytosol] => nitrite [cytosol] + H2O [cytosol] + a menaquinone [cytosol] + 2 H+ [extracellular]
   Genes: (EC042_1597) or (EC042_2447) or (EC042_1283) or (EC042_1285) or (EC042_1282) or (EC042_1594) or (EC042_1596)
Subsystem: nitrate reduction III (dissimilatory)

1. formate dehydrogenase (menaquinone)
   a menaquinone [cytosol] + 2 H+ [cytosol] + formate [extracellular] => a menaquinol [cytosol] + CO2 [extracellular] + H+ [extracellular]
   Genes: (EC042_1607) or (EC042_4266) or (EC042_4268) or (EC042_1608) or (EC042_4267) or (EC042_1604)
2. formate-dependent cytochrome c nitrite reductase, c552 subunit
   nitrite + 6 a reduced [NrfB protein] + 8 H+ => 2 H2O + 6 an oxidized [NrfB protein] + ammonium  (extracellular)
   Genes: (EC042_4442) or (EC042_4441) or (EC042_4443)
Subsystem: formate to nitrite electron transfer